L-threonine degradation I in an organism or community that the file does not name
Subsystem of UTI89 (PaulineGHG/aucomana), a genome-scale metabolic model of an organism or community that the file does not name. It holds 5 reactions and 10 genes.

- propanoate + ATP <=> propanoyl phosphate + ADP in the cytosol. acetate kinase, encoded by (UTI89_C3550) or (UTI89_C2579) or (UTI89_C2052).
- L-threonine => (2Z)-2-aminobut-2-enoate + H2O + H+ in the cytosol. L-serine dehydratase 1, encoded by (UTI89_C3552) or (UTI89_C4328) or (UTI89_C3547) or (UTI89_C3168) or (UTI89_C2010).
- (2Z)-2-aminobut-2-enoate => 2-iminobutanoate in the cytosol. RXN-15121, no gene assigned.
- 2-iminobutanoate + H2O + H+ => 2-oxobutanoate + ammonium in the cytosol. RXN-15123, no gene assigned.
- 2-oxobutanoate + coenzyme A => propanoyl-CoA + formate in the cytosol. Keto-acid formate acetyltransferase, encoded by (UTI89_C3549) or (UTI89_C0974).

Genes: UTI89_C3549, UTI89_C0974, UTI89_C3550, UTI89_C2579, UTI89_C2052, UTI89_C3552, UTI89_C4328, UTI89_C3547, UTI89_C3168, UTI89_C2010